# Metabolic pathways - Microcaecilia unicolor (part 10 of 14)
KEGG pathway muo01100
Organism: Microcaecilia unicolor (Eukaryotes > Animals > Amphibians > Gymnophiona)
The steps and any description are KEGG's general ones. This genome's genes are matched to them by orthology.

[Further reactions]
* Nicotinate D-ribonucleotide <=> Deamino-NAD+. Deamino-NAD+ + H2O <=> AMP + Nicotinate D-ribonucleotide (R03004, EC 3.6.1.22, 3.6.1.9). Catalysed by ectonucleotide pyrophosphatase/phosphodiesterase family member 1/3: ENPP3, ENPP1; NAD+ diphosphatase: NUDT12 (115463178).
* Nicotinate D-ribonucleotide <=> Nicotinate D-ribonucleoside. Nicotinate D-ribonucleotide + H2O <=> Nicotinate D-ribonucleoside + Orthophosphate (R03346, EC 3.1.3.5). Catalysed by 5'-nucleotidase: NT5C1B, 115469002, NT5C2, NT5C, NT5M, NT5C1A; 5'-nucleotidase: NT5E.
* Nicotinate D-ribonucleoside <=> Nicotinate. Nicotinate D-ribonucleoside + Orthophosphate <=> Nicotinate + alpha-D-Ribose 1-phosphate + H+ (R02295, EC 2.4.2.1). Catalysed by purine-nucleoside phosphorylase: PNP.
* Nicotinate D-ribonucleotide <=> Nicotinate D-ribonucleoside. Nicotinate D-ribonucleotide + ADP <=> Nicotinate D-ribonucleoside + ATP (R03347, EC 2.7.1.173). Catalysed by nicotinamide/nicotinate riboside kinase: 115459802, NMRK1 (115462347), NMRK2 (115480868).
* NAD+ <=> Nicotinamide. NAD+ + H2O <=> Nicotinamide + ADP-ribose (R00102, EC 3.2.2.6). Catalysed by ADP-ribosyl cyclase 1: 115462162; ADP-ribosyl cyclase 2: BST1 (115461420); NAD(+) hydrolase SARM1: SARM1 (115456536).
* NAD+ <=> NADP+. ATP + NAD+ <=> ADP + NADP+ (R00104, EC 2.7.1.23). Catalysed by NAD+ kinase: 115458989, NADK2 (115462941), NADK (115482446).
* NAD+ <=> Nicotinamide. NAD+ + Histone N6-acetyl-L-lysine + H2O <=> Nicotinamide + Histone-L-lysine + O-Acetyl-ADP-ribose + H+ (R10633, EC 2.3.1.286). Catalysed by NAD-dependent protein deacetylase sirtuin 1: SIRT1 (115470176); NAD-dependent protein deacetylase sirtuin 2: SIRT2 (115480417); NAD-dependent protein deacetylase sirtuin 3: SIRT3 (115468983); NAD-dependent protein deacetylase/lipoamidase sirtuin 4: SIRT4 (115480866); NAD-dependent protein deacetylase sirtuin 5: SIRT5 (115475432); NAD-dependent protein deacetylase sirtuin 6: SIRT6 (115480383); NAD-dependent protein deacetylase sirtuin 7: SIRT7 (115471548).
* NAD+ <=> Nicotinamide. NAD+ + Protein N6-acetyl-L-lysine + H2O <=> Nicotinamide + Protein lysine + O-Acetyl-ADP-ribose + H+ (R10634, EC 2.3.1.286). Catalysed by NAD-dependent protein deacetylase sirtuin 1: SIRT1; NAD-dependent protein deacetylase sirtuin 2: SIRT2; NAD-dependent protein deacetylase sirtuin 3: SIRT3; NAD-dependent protein deacetylase/lipoamidase sirtuin 4: SIRT4; NAD-dependent protein deacetylase sirtuin 5: SIRT5; NAD-dependent protein deacetylase sirtuin 6: SIRT6; NAD-dependent protein deacetylase sirtuin 7: SIRT7.
* NAD+ <=> NADP+. NADPH + NAD+ + H+ <=> NADP+ + NADH + H+ (R13176, EC 7.1.1.1). Catalysed by proton-translocating NAD(P)+ transhydrogenase: NNT (115462975).
* dGDP <=> dGTP. dGTP + Pyruvate <=> dGDP + Phosphoenolpyruvate (R01858, EC 2.7.1.40). Catalysed by pyruvate kinase: PKM; pyruvate kinase isozymes R/L: PKLR.
* dGDP <=> dGMP. ATP + dGMP <=> ADP + dGDP (R02090, EC 2.7.4.8). Catalysed by guanylate kinase: GUK1.
* dCDP <=> dCMP. ATP + dCMP <=> ADP + dCDP (R01665, EC 2.7.4.14). Catalysed by UMP-CMP kinase: CMPK1; UMP-CMP kinase 2, mitochondrial: CMPK2.
* dCDP <=> dCMP. dCDP + H2O <=> dCMP + Orthophosphate (R01667, EC 3.6.1.12). Catalysed by dCTP diphosphatase: 115474373, 115474981.
* Links Enzyme N6-(lipoyl)lysine + 4-Methyl-2-oxopentanoate and [Dihydrolipoyllysine-residue (2-methylpropanoyl)transferase] S-(3-methylbutanoyl)dihydrolipoyllysine. 4-Methyl-2-oxopentanoate + Enzyme N6-(lipoyl)lysine <=> [Dihydrolipoyllysine-residue (2-methylpropanoyl)transferase] S-(3-methylbutanoyl)dihydrolipoyllysine + CO2 (R01702, EC 1.2.4.4). Catalysed by 2-oxoisovalerate dehydrogenase E1 component subunit alpha: BCKDHA; 2-oxoisovalerate dehydrogenase E1 component subunit beta: BCKDHB.
* L-Arginine <=> N(omega)-Hydroxyarginine. L-Arginine + Oxygen + NADPH + H+ <=> N(omega)-Hydroxyarginine + NADP+ + H2O (R00558, EC 1.14.13.39). Catalysed by nitric-oxide synthase, brain: NOS1 (115480833); nitric-oxide synthase, inducible: NOS2 (115482590); nitric-oxide synthase, endothelial: NOS3 (115465186).
* N(omega)-Hydroxyarginine <=> Nitric oxide. NADPH + 2 N(omega)-Hydroxyarginine + 2 Oxygen + H+ <=> NADP+ + 2 Nitric oxide + 2 L-Citrulline + 2 H2O (R00111, EC 1.14.13.39). Catalysed by nitric-oxide synthase, brain: NOS1; nitric-oxide synthase, inducible: NOS2; nitric-oxide synthase, endothelial: NOS3.
* 4-Guanidinobutanoate <=> 4-Aminobutanoate. L-Arginine + 4-Aminobutanoate <=> L-Ornithine + 4-Guanidinobutanoate (R01989, EC 2.1.4.1). Catalysed by glycine amidinotransferase: GATM.
* 4-Aminobutanoate <=> Homocarnosine. ATP + L-Histidine + 4-Aminobutanoate <=> ADP + Orthophosphate + Homocarnosine (R01991, EC 6.3.2.11). Catalysed by carnosine synthase: CARNS1.
* 4-Aminobutanoate <=> Homocarnosine. Homocarnosine + H2O <=> 4-Aminobutanoate + L-Histidine (R01992, EC 3.4.13.18, 3.4.13.20). Catalysed by beta-Ala-His dipeptidase: 115475709; cytosolic nonspecific dipeptidase: 115475702.
* 4-Guanidinobutanoate <=> 4-Aminobutanoate. 4-Guanidinobutanoate + H2O <=> 4-Aminobutanoate + Urea (R01990, EC 3.5.3.7). Catalysed by taurocyamine/4-guanidinobutanoate/3-guanidinopropanoate hydrolase: AGMAT (115456666).
* D-Arginine <=> 5-Guanidino-2-oxopentanoate. D-Arginine + H2O + Oxygen <=> 5-Guanidino-2-oxopentanoate + Ammonia + Hydrogen peroxide (R02923, EC 1.4.3.3). Catalysed by D-amino-acid oxidase: 115479103, DAO.
* L-Citrulline <=> L-Arginine. 2 L-Arginine + 4 Oxygen + 3 NADPH + 3 H+ <=> 2 Nitric oxide + 2 L-Citrulline + 3 NADP+ + 4 H2O (R00557, EC 1.14.13.39). Catalysed by nitric-oxide synthase, brain: NOS1; nitric-oxide synthase, inducible: NOS2; nitric-oxide synthase, endothelial: NOS3.
* Pyridoxal phosphate <=> Pyridoxamine phosphate. Pyridoxamine phosphate + H2O + Oxygen <=> Pyridoxal phosphate + Ammonia + Hydrogen peroxide (R00277, EC 1.4.3.5). Catalysed by pyridoxamine 5'-phosphate oxidase: PNPO.
* Pyridoxamine phosphate <=> Pyridoxamine. ATP + Pyridoxamine <=> ADP + Pyridoxamine phosphate (R02493, EC 2.7.1.35). Catalysed by pyridoxine kinase: PDXK.
* Pyridoxamine phosphate <=> Pyridoxamine. Pyridoxamine + Orthophosphate <=> Pyridoxamine phosphate + H2O (R02494, EC 3.1.3.74). Catalysed by pyridoxal phosphate phosphatase PHOSPHO2: PHOSPHO2.
* D-Gluconic acid <=> D-Glucono-1,5-lactone. D-Glucono-1,5-lactone + H2O <=> D-Gluconic acid (R01519, EC 3.1.1.17). Catalysed by gluconolactonase: RGN.
* D-Gluconic acid <=> 6-Phospho-D-gluconate. ATP + D-Gluconic acid <=> ADP + 6-Phospho-D-gluconate (R01737, EC 2.7.1.12). Catalysed by gluconokinase: IDNK (115462343).
* Tryptamine <=> Indole-3-acetaldehyde. Tryptamine + H2O + Oxygen <=> Indole-3-acetaldehyde + Ammonia + Hydrogen peroxide (R02173, EC 1.4.3.22, 1.4.3.4). Catalysed by monoamine oxidase: 115458927, 115469568, 115469747; diamine oxidase: AOC1 (115465224).
* Tryptamine <=> N-Methyltryptamine. S-Adenosyl-L-methionine + Tryptamine <=> S-Adenosyl-L-homocysteine + N-Methyltryptamine (R02174, EC 2.1.1.49). Catalysed by methyltransferase: 115481614, 115481769, 115481991.
* Pregnenolone <=> 3beta-Hydroxypregn-5-en-20-one sulfate. Pregnenolone + 3'-Phosphoadenylyl sulfate <=> 3beta-Hydroxypregn-5-en-20-one sulfate + Adenosine 3',5'-bisphosphate (R08978, EC 2.8.2.2). Catalysed by alcohol sulfotransferase: 115466512, 115466517, 115466519, 115466520, 115466521, 115466522.
* 17alpha-Hydroxyprogesterone <=> Androstenedione. 17alpha-Hydroxyprogesterone + [Reduced NADPH---hemoprotein reductase] + Oxygen <=> Androstenedione + Acetate + [Oxidized NADPH---hemoprotein reductase] + H2O (R08518, EC 1.14.14.32). Catalysed by steroid 17alpha-monooxygenase / 17alpha-hydroxyprogesterone deacetylase: CYP17A1.
* Androstenedione <=> 11beta-Hydroxyandrost-4-ene-3,17-dione. 2 Reduced adrenal ferredoxin + Androstenedione + Oxygen + 2 H+ <=> 11beta-Hydroxyandrost-4-ene-3,17-dione + 2 Oxidized adrenal ferredoxin + H2O (R02725, EC 1.14.15.4). Catalysed by steroid 11beta-monooxygenase: 115481511.
* 11beta-Hydroxyandrost-4-ene-3,17-dione <=> Adrenosterone. 11beta-Hydroxyandrost-4-ene-3,17-dione + NADP+ <=> Adrenosterone + NADPH + H+ (R04758, EC 1.1.1.146). Catalysed by corticosteroid 11-beta-dehydrogenase isozyme 1: 115480075, 115481513, HSD11B1, 115482070.
* Androstenedione <=> 5alpha-Androstane-3,17-dione. 5alpha-Androstane-3,17-dione + NADP+ <=> Androstenedione + NADPH + H+ (R10242, EC 1.3.1.22). Catalysed by 3-oxo-5-alpha-steroid 4-dehydrogenase 1: SRD5A1; 3-oxo-5-alpha-steroid 4-dehydrogenase 2: SRD5A2; 3-oxo-5-alpha-steroid 4-dehydrogenase 3 / polyprenol reductase: SRD5A3.
* 5alpha-Androstane-3,17-dione <=> Dihydrotestosterone. 5alpha-Androstane-3,17-dione + NADPH + H+ <=> Dihydrotestosterone + NADP+ (R13220, EC 1.1.1.64). Catalysed by testosterone 17beta-dehydrogenase (NADP+): HSD17B3.
* Androsterone <=> 5alpha-Androstane-3,17-dione. Androsterone + NAD+ <=> 5alpha-Androstane-3,17-dione + NADH + H+ (R02476, EC 1.1.1.-). Catalysed by 11-cis-retinol dehydrogenase / 3alpha-hydroxysteroid dehydrogenase: RDH5.
* Androsterone <=> Androsterone glucuronide. Androsterone + UDP-glucuronate <=> Androsterone glucuronide + UDP (R02478, EC 2.4.1.17). Catalysed by glucuronosyltransferase: 115461021, 115461022, 115461023, 115473772.
* Progesterone <=> 20alpha-Hydroxy-4-pregnen-3-one. 20alpha-Hydroxy-4-pregnen-3-one + NAD+ <=> Progesterone + NADH + H+ (R02207, EC 1.1.1.149). Catalysed by 20alpha/3alpha-hydroxysteroid dehydrogenase / dihydrodiol dehydrogenase: 115477556.
* Progesterone <=> 20alpha-Hydroxy-4-pregnen-3-one. 20alpha-Hydroxy-4-pregnen-3-one + NADP+ <=> Progesterone + NADPH + H+ (R02209, EC 1.1.1.149). Catalysed by 20alpha/3alpha-hydroxysteroid dehydrogenase / dihydrodiol dehydrogenase: 115477556.
* Progesterone <=> 5beta-Pregnane-3,20-dione. 5beta-Pregnane-3,20-dione + Acceptor <=> Progesterone + Reduced acceptor (R02215, EC 1.3.99.6). Catalysed by 3-oxo-5-beta-steroid 4-dehydrogenase: AKR1D1.
* Progesterone <=> 11beta-Hydroxyprogesterone. Progesterone + 2 Reduced ferredoxin + Oxygen + 2 H+ <=> 11beta-Hydroxyprogesterone + 2 Oxidized ferredoxin + H2O (R02218, EC 1.14.15.4). Catalysed by steroid 11beta-monooxygenase: 115481511.
* 11beta-Hydroxyprogesterone <=> Corticosterone. 11beta-Hydroxyprogesterone + [Reduced NADPH---hemoprotein reductase] + Oxygen <=> Corticosterone + [Oxidized NADPH---hemoprotein reductase] + H2O (R03849, EC 1.14.14.16). Catalysed by steroid 21-monooxygenase: 115459441, CYP21A2.
* Progesterone <=> 5beta-Pregnane-3,20-dione. Progesterone + NADPH + H+ <=> 5beta-Pregnane-3,20-dione + NADP+ (R02219, EC 1.3.1.3). Catalysed by 3-oxo-5-beta-steroid 4-dehydrogenase: AKR1D1.
* Dehydroepiandrosterone <=> Dehydroepiandrosterone sulfate. 3'-Phosphoadenylyl sulfate + Dehydroepiandrosterone <=> Adenosine 3',5'-bisphosphate + Dehydroepiandrosterone sulfate (R03405, EC 2.8.2.2). Catalysed by alcohol sulfotransferase: 115466512, 115466517, 115466519, 115466520, 115466521, 115466522.
* Estrone <=> Estradiol-17beta. Estradiol-17beta + NAD+ <=> Estrone + NADH + H+ (R02352, EC 1.1.1.62). Catalysed by 17beta-estradiol 17-dehydrogenase: HSD17B1 (115481903); 17beta-estradiol 17-dehydrogenase / very-long-chain 3-oxoacyl-CoA reductase: HSD17B12 (115468804); 17beta-estradiol 17-dehydrogenase / 3alpha(17beta)-hydroxysteroid dehydrogenase (NAD+): HSD17B2; 17beta-estradiol 17-dehydrogenase / 3alpha(17beta)-hydroxysteroid dehydrogenase (NAD+) / 3-oxoacyl-[acyl-carrier protein] reductase alpha subunit: HSD17B8; 17beta-estradiol 17-dehydrogenase / 3beta-hydroxysteroid 3-dehydrogenase: HSD17B7.
* Estradiol-17beta <=> 19-Oxotestosterone. 19-Oxotestosterone + Oxygen + [Reduced NADPH---hemoprotein reductase] <=> Estradiol-17beta + Formate + [Oxidized NADPH---hemoprotein reductase] + H2O (R03087, EC 1.14.14.14). Catalysed by aromatase: CYP19A1.
* 19-Oxotestosterone <=> 19-Hydroxytestosterone. 19-Hydroxytestosterone + [Reduced NADPH---hemoprotein reductase] + Oxygen <=> 19-Oxotestosterone + [Oxidized NADPH---hemoprotein reductase] + 2 H2O (R04761, EC 1.14.14.14). Catalysed by aromatase: CYP19A1.
* 19-Hydroxytestosterone <=> Testosterone. Testosterone + [Reduced NADPH---hemoprotein reductase] + Oxygen <=> 19-Hydroxytestosterone + [Oxidized NADPH---hemoprotein reductase] + H2O (R02501, EC 1.14.14.14). Catalysed by aromatase: CYP19A1.
* Testosterone <=> Androstenediol. Testosterone + H+ + NADH <=> Androstenediol + NAD+ (R02499, EC 1.1.1.145, 5.3.3.1). Catalysed by 3beta-hydroxy-Delta5-steroid dehydrogenase / steroid Delta-isomerase: HSD3B1.
* Estriol <=> 16alpha-Hydroxyestrone. Estriol + NAD+ <=> 16alpha-Hydroxyestrone + NADH + H+ (R04681, EC 1.1.1.62). Catalysed by 17beta-estradiol 17-dehydrogenase: HSD17B1; 17beta-estradiol 17-dehydrogenase / very-long-chain 3-oxoacyl-CoA reductase: HSD17B12; 17beta-estradiol 17-dehydrogenase / 3alpha(17beta)-hydroxysteroid dehydrogenase (NAD+): HSD17B2; 17beta-estradiol 17-dehydrogenase / 3alpha(17beta)-hydroxysteroid dehydrogenase (NAD+) / 3-oxoacyl-[acyl-carrier protein] reductase alpha subunit: HSD17B8; 17beta-estradiol 17-dehydrogenase / 3beta-hydroxysteroid 3-dehydrogenase: HSD17B7.
* Estriol <=> 16alpha-Hydroxyestrone. Estriol + NADP+ <=> 16alpha-Hydroxyestrone + NADPH + H+ (R04682, EC 1.1.1.62). Catalysed by 17beta-estradiol 17-dehydrogenase: HSD17B1; 17beta-estradiol 17-dehydrogenase / very-long-chain 3-oxoacyl-CoA reductase: HSD17B12; 17beta-estradiol 17-dehydrogenase / 3alpha(17beta)-hydroxysteroid dehydrogenase (NAD+): HSD17B2; 17beta-estradiol 17-dehydrogenase / 3alpha(17beta)-hydroxysteroid dehydrogenase (NAD+) / 3-oxoacyl-[acyl-carrier protein] reductase alpha subunit: HSD17B8; 17beta-estradiol 17-dehydrogenase / 3beta-hydroxysteroid 3-dehydrogenase: HSD17B7.
* Estrone <=> Estradiol-17beta. Estradiol-17beta + NADP+ <=> Estrone + NADPH + H+ (R02353, EC 1.1.1.62). Catalysed by 17beta-estradiol 17-dehydrogenase: HSD17B1; 17beta-estradiol 17-dehydrogenase / very-long-chain 3-oxoacyl-CoA reductase: HSD17B12; 17beta-estradiol 17-dehydrogenase / 3alpha(17beta)-hydroxysteroid dehydrogenase (NAD+): HSD17B2; 17beta-estradiol 17-dehydrogenase / 3alpha(17beta)-hydroxysteroid dehydrogenase (NAD+) / 3-oxoacyl-[acyl-carrier protein] reductase alpha subunit: HSD17B8; 17beta-estradiol 17-dehydrogenase / 3beta-hydroxysteroid 3-dehydrogenase: HSD17B7.
* Estrone <=> 16alpha-Hydroxyestrone. Estrone + H+ + Oxygen + NADPH <=> 16alpha-Hydroxyestrone + NADP+ + H2O (R02356, EC 1.14.14.1). Catalysed by cytochrome P450 family 3 subfamily A: 115476721, 115476722.
* Thymine <=> Thymidine. Thymidine + Orthophosphate <=> Thymine + 2-Deoxy-D-ribose 1-phosphate (R01570, EC 2.4.2.4). Catalysed by thymidine phosphorylase: TYMP (115479276).
* Thymidine <=> dTMP. ATP + Thymidine <=> ADP + dTMP (R01567, EC 2.7.1.21). Catalysed by thymidine kinase: TK2 (115470880), TK1 (115473578).
* dTMP <=> dTDP. dTDP + H2O <=> dTMP + Orthophosphate (R02092, EC 3.6.1.5). Catalysed by apyrase: ENTPD3, ENTPD1, 115472397, ENTPD8.
* dTDP <=> dTTP. dTTP + H2O <=> dTDP + Orthophosphate (R02095, EC 3.6.1.5). Catalysed by apyrase: ENTPD3, ENTPD1, 115472397, ENTPD8.
* dTTP <=> dTMP. dTTP + H2O <=> dTMP + Diphosphate (R11323, EC 3.6.1.9, 3.6.1.-). Catalysed by ectonucleotide pyrophosphatase/phosphodiesterase family member 1/3: ENPP3, ENPP1; putative bifunctional nucleoside triphosphate pyrophosphatase / methyltransferase: ASMTL.
* Thymidine <=> dTMP. dTMP + H2O <=> Thymidine + Orthophosphate (R01569, EC 3.1.3.5, 3.1.3.89). Catalysed by 5'-nucleotidase: NT5C1B, 115469002, NT5C2, NT5C, NT5M, NT5C1A; 5'-deoxynucleotidase: HDDC2; 5'-nucleotidase: NT5E.
* iGb3-Cer + UDP-N-acetyl-D-galactosamine <=> iGb4-Cer. UDP-N-acetyl-D-galactosamine + iGb3-Cer <=> UDP + iGb4-Cer (R11321, EC 2.4.1.79). Catalysed by galactosylgalactosylglucosylceramide beta-D-acetylgalactosaminyltransferase: B3GALNT1.
* Thomsen-Friedenreich antigen <=> Sialyl T antigen. CMP-N-acetylneuraminate + Thomsen-Friedenreich antigen <=> CMP + Sialyl T antigen (R05913, EC 2.4.3.4). Catalysed by beta-galactoside alpha-2,3-sialyltransferase (sialyltransferase 4A): 115459609, ST3GAL1 (115480611); beta-galactoside alpha-2,3-sialyltransferase (sialyltransferase 4B): ST3GAL2 (115470434).
* Sialyl T antigen <=> (Gal)1 (GalNAc)1 (Neu5Ac)2 (Ser/Thr)1. CMP-N-acetylneuraminate + Sialyl T antigen <=> CMP + G00027 (R05914, EC 2.4.3.3, 2.4.3.7). Catalysed by N-acetylgalactosaminide alpha-2,6-sialyltransferase (sialyltransferase 7C): 115471850; N-acetylgalactosaminide alpha-2,6-sialyltransferase (sialyltransferase 7D): ST6GALNAC4 (115474917); alpha-N-acetylgalactosaminide alpha-2,6-sialyltransferase (sialyltransferase 7B): ST6GALNAC2 (115473322), 115473537.
* (GalNAc)1 (GlcNAc)1 (Ser/Thr)1 <=> (Gal)1 (GalNAc)1 (GlcNAc)1 (Ser/Thr)1. UDP-D-galactose + G00031 <=> UDP + G00032 (R07628, EC 2.4.1.-). Catalysed by beta-1,4-galactosyltransferase 5: B4GALT5.
* Biotin <=> Biotinyl-5'-AMP. ATP + Biotin <=> Diphosphate + Biotinyl-5'-AMP (R01074, EC 6.3.4.10, 6.3.4.11, 6.3.4.15, 6.3.4.9). Catalysed by biotin---protein ligase: HLCS (115469498).
* Biotinyl-5'-AMP <=> Holo-[carboxylase]. Biotinyl-5'-AMP + Apo-[carboxylase] <=> AMP + Holo-[carboxylase] (R05145, EC 6.3.4.10, 6.3.4.11, 6.3.4.15, 6.3.4.9). Catalysed by biotin---protein ligase: HLCS.
* HCO3- <=> CO2. HCO3- + H+ <=> CO2 + H2O (R10092, EC 4.2.1.1). Catalysed by carbonic anhydrase: CA6 (115456900), 115457834, 115457881, CA12 (115460621), CA9 (115462772), CA7 (115470872), CA5A (115470935), CA8 (115477745), 115478633, 115478641, 115480360; carbonic anhydrase 2: 115478650; carbonic anhydrase 4: CA4 (115456743).
* Starch <=> alpha-D-Glucose. Starch + H2O <=> D-Glucose + Starch (R01790, EC 3.2.1.3). Catalysed by maltase-glucoamylase: SI.
* Starch <=> Dextrin. Starch <=> Dextrin + Maltose (R02112, EC 3.2.1.1). Catalysed by alpha-amylase: 115471867, 115472690.
* Maltodextrin <=> Maltose. Maltodextrin + H2O <=> Maltose (R11262, EC 3.2.1.1). Catalysed by alpha-amylase: 115471867, 115472690.
* Maltose <=> D-Glucose. Maltose + H2O <=> 2 D-Glucose (R00028, EC 3.2.1.20). Catalysed by maltase-glucoamylase: SI; lysosomal alpha-glucosidase: GAA, 115475533, 115475960; neutral alpha-glucosidase C: GANC.
* S-Adenosyl-L-homocysteine <=> S-Adenosyl-L-methionine. S-Adenosyl-L-methionine + Glycine <=> S-Adenosyl-L-homocysteine + Sarcosine (R00367, EC 2.1.1.20). Catalysed by glycine N-methyltransferase: GNMT (115465289).
* 6-Pyruvoyltetrahydropterin <=> 6-Lactoyl-5,6,7,8-tetrahydropterin. 6-Lactoyl-5,6,7,8-tetrahydropterin + NADP+ <=> 6-Pyruvoyltetrahydropterin + NADPH + H+ (R04285, EC 1.1.1.184, 1.1.1.21). Catalysed by aldehyde reductase: 115477691; carbonyl reductase 1: 115469487, 115469491, 115469493, 115469494.
* 6-Lactoyl-5,6,7,8-tetrahydropterin <=> Tetrahydrobiopterin. Tetrahydrobiopterin + NADP+ <=> 6-Lactoyl-5,6,7,8-tetrahydropterin + NADPH + H+ (R01813, EC 1.1.1.153). Catalysed by sepiapterin reductase: SPR.
* Tetrahydrobiopterin <=> Dihydrobiopterin. Dihydrobiopterin + NADH + H+ <=> Tetrahydrobiopterin + NAD+ (R01793, EC 1.5.1.34). Catalysed by dihydropteridine reductase: QDPR (115461427).
* 7,8-Dihydrobiopterin <=> Sepiapterin. 7,8-Dihydrobiopterin + NADP+ <=> Sepiapterin + NADPH + H+ (R02975, EC 1.1.1.153, 1.1.1.184). Catalysed by sepiapterin reductase: SPR; carbonyl reductase 1: 115469487, 115469491, 115469493, 115469494.
* Tetrahydrobiopterin <=> Dihydrobiopterin. Dihydrobiopterin + NADPH + H+ <=> Tetrahydrobiopterin + NADP+ (R01794, EC 1.5.1.34). Catalysed by dihydropteridine reductase: QDPR.
* Tetrahydrobiopterin <=> 4a-Hydroxytetrahydrobiopterin. L-Phenylalanine + Tetrahydrobiopterin + Oxygen <=> L-Tyrosine + 4a-Hydroxytetrahydrobiopterin (R07211, EC 1.14.16.1). Catalysed by phenylalanine-4-hydroxylase: PAH.
* 4a-Hydroxytetrahydrobiopterin <=> Dihydrobiopterin. 4a-Hydroxytetrahydrobiopterin <=> Dihydrobiopterin + H2O (R04734, EC 4.2.1.96). Catalysed by 4a-hydroxytetrahydrobiopterin dehydratase: PCBD1 (115470341), PCBD2 (115476635).
* Tetrahydrobiopterin <=> 4a-Hydroxytetrahydrobiopterin. L-Tyrosine + Tetrahydrobiopterin + Oxygen <=> 3,4-Dihydroxy-L-phenylalanine + 4a-Hydroxytetrahydrobiopterin (R07212, EC 1.14.16.2). Catalysed by tyrosine 3-monooxygenase: TH, 115477798.
* Tetrahydrobiopterin <=> 4a-Hydroxytetrahydrobiopterin. L-Tryptophan + Tetrahydrobiopterin + Oxygen <=> 5-Hydroxy-L-tryptophan + 4a-Hydroxytetrahydrobiopterin (R07213, EC 1.14.16.4). Catalysed by tryptophan 5-monooxygenase: TPH1, TPH2.
* Tetrahydrobiopterin <=> 6-(1'-Hydroxy-2'-oxopropyl)-tetrahydropterin. Tetrahydrobiopterin + NADP+ <=> 6-(1'-Hydroxy-2'-oxopropyl)-tetrahydropterin + NADPH + H+ (R11764, EC 1.1.1.21). Catalysed by aldehyde reductase: 115477691.
* 6-(1'-Hydroxy-2'-oxopropyl)-tetrahydropterin <=> 6-Pyruvoyltetrahydropterin. 6-(1'-Hydroxy-2'-oxopropyl)-tetrahydropterin + NADP+ <=> 6-Pyruvoyltetrahydropterin + NADPH + H+ (R11763, EC 1.1.1.153). Catalysed by sepiapterin reductase: SPR.
* Tetrahydrobiopterin <=> 7,8-Dihydrobiopterin. Tetrahydrobiopterin + NADP+ <=> 7,8-Dihydrobiopterin + NADPH + H+ (R11765, EC 1.5.1.3). Catalysed by dihydrofolate reductase: DHFR, 115477775, 115477806.
* Naringenin <=> Naringenin 7-O-beta-D-glucoside. Naringenin 7-O-beta-D-glucoside + H2O <=> Naringenin + beta-D-Glucose (R13081, EC 3.2.1.21). Catalysed by beta-glucosidase: 115479922; beta-glucosidase: LCTL.
* N-Acetylneuraminate <=> N-Acetyl-D-mannosamine. N-Acetylneuraminate <=> N-Acetyl-D-mannosamine + Pyruvate (R01811, EC 4.1.3.3). Catalysed by N-acetylneuraminate lyase: NPL (115471935).
* Tyramine <=> 4-Hydroxyphenylacetaldehyde. Tyramine + H2O + Oxygen <=> 4-Hydroxyphenylacetaldehyde + Ammonia + Hydrogen peroxide (R02382, EC 1.4.3.21, 1.4.3.4). Catalysed by monoamine oxidase: 115458927, 115469568, 115469747; primary-amine oxidase: 115481417.
* Very-long-chain acyl-CoA <=> Very-long-chain trans-2,3-dehydroacyl-CoA. Very-long-chain acyl-CoA + NADP+ <=> Very-long-chain trans-2,3-dehydroacyl-CoA + NADPH + H+ (R10828, EC 1.3.1.93). Catalysed by very-long-chain enoyl-CoA reductase: TECR (115466095), 115472318.
* 1,3-Diaminopropane <=> 3-Aminopropanal. 1,3-Diaminopropane + Oxygen + H2O <=> 3-Aminopropanal + Ammonia + Hydrogen peroxide (R03139, EC 1.4.3.21). Catalysed by primary-amine oxidase: 115481417.
* (S)-4-Hydroxymandelonitrile <=> Dhurrin. Dhurrin + H2O <=> (S)-4-Hydroxymandelonitrile + beta-D-Glucose (R10035, EC 3.2.1.21). Catalysed by beta-glucosidase: 115479922; beta-glucosidase: LCTL.
* Sphinganine <=> Sphinganine 1-phosphate. ATP + Sphinganine <=> ADP + Sphinganine 1-phosphate (R02976, EC 2.7.1.91). Catalysed by sphingosine kinase: SPHK2, SPHK1.
* Sphinganine 1-phosphate <=> Ethanolamine phosphate. Sphinganine 1-phosphate <=> Ethanolamine phosphate + Hexadecanal (R02464, EC 4.1.2.27). Catalysed by sphinganine-1-phosphate aldolase: SGPL1.
* Ethanolamine phosphate <=> Acetaldehyde. Ethanolamine phosphate + H2O <=> Acetaldehyde + Ammonia + Orthophosphate (R00748, EC 4.2.3.2). Catalysed by ethanolamine-phosphate phospho-lyase: ETNPPL (115461174).
* Sphinganine <=> Dihydroceramide. Dihydroceramide + H2O <=> Fatty acid + Sphinganine (R06518, EC 3.5.1.23). Catalysed by dihydroceramidase: ACER3 (115468392); acid ceramidase: 115461562, 115461563; neutral ceramidase: 115470142.
* Sphinganine <=> Sphinganine 1-phosphate. Sphinganine 1-phosphate + H2O <=> Sphinganine + Orthophosphate (R06520, EC 3.1.3.4). Catalysed by phospholipid phosphatase: PLPP1, 115465972, PLPP3, PLPP2; sphingosine-1-phosphate phosphatase 1: SGPP1 (115477503); sphingosine-1-phosphate phosphotase 2: SGPP2 (115479171).
* Phytosphingosine <=> Phytoceramide. Phytoceramide + H2O <=> Fatty acid + Phytosphingosine (R06528, EC 3.5.1.23). Catalysed by acid ceramidase: 115461562, 115461563; neutral ceramidase: 115470142.
* N-Acylsphingosine <=> Ceramide 1-phosphate. ATP + N-Acylsphingosine <=> ADP + Ceramide 1-phosphate (R01495, EC 2.7.1.138). Catalysed by ceramide kinase: CERK (115478806).
* N-Acylsphingosine <=> Sphingosine. Acyl-CoA + Sphingosine <=> CoA + N-Acylsphingosine (R01496, EC 2.3.1.291, 2.3.1.297, 2.3.1.298, 2.3.1.299). Catalysed by sphingoid base N-stearoyltransferase: CERS1; sphingoid base N-palmitoyltransferase: CERS5, CERS6; very-long-chain ceramide synthase: CERS2, CERS4; very-long-chain ceramide synthase / ultra-long-chain ceramide synthase: CERS3.
* Sphingosine <=> Psychosine. UDP-alpha-D-galactose + Sphingosine <=> UDP + Psychosine (R01928, EC 2.4.1.47). Catalysed by ceramide galactosyltransferase: 115462257, UGT8.
* Sphingosine <=> Sphingosine 1-phosphate. Sphingosine 1-phosphate + H2O <=> Sphingosine + Orthophosphate (R06521, EC 3.1.3.4). Catalysed by phospholipid phosphatase: PLPP1, 115465972, PLPP3, PLPP2; sphingosine-1-phosphate phosphatase 1: SGPP1; sphingosine-1-phosphate phosphotase 2: SGPP2.
* Sphingosine <=> Psychosine. Psychosine + H2O <=> D-Galactose + Sphingosine (R13179, EC 3.2.1.46). Catalysed by galactosylceramidase: GALC (115477291).
* N-Acylsphingosine <=> Glucosylceramide. Glucosylceramide + H2O <=> D-Glucose + N-Acylsphingosine (R01498, EC 3.2.1.45). Catalysed by glucosylceramidase: GBA1 (115457462); non-lysosomal glucosylceramidase: GBA2 (115462793).
* N-Acylsphingosine <=> Sphingomyelin. Sphingomyelin + H2O <=> N-Acylsphingosine + Choline phosphate (R02541, EC 3.1.4.12). Catalysed by sphingomyelin phosphodiesterase: 115467807, 115468277; sphingomyelin phosphodiesterase 2: SMPD2 (115482229); sphingomyelin phosphodiesterase 3: 115462767, SMPD3 (115471426); sphingomyelin phosphodiesterase 4: SMPD4 (115479729); ectonucleotide pyrophosphatase/phosphodiesterase family member 7: ENPP7 (115472584), 115476557.
* N-Acylsphingosine <=> Galactosylceramide. Galactosylceramide + H2O <=> D-Galactose + N-Acylsphingosine (R03617, EC 3.2.1.46). Catalysed by galactosylceramidase: GALC.
* Galactosylceramide <=> GM4. Galactosylceramide + N-Acetylneuraminate <=> GM4 + H2O (R04018, EC 3.2.1.18). Catalysed by sialidase-1: NEU1 (115466214); sialidase-2/3/4: 115468355, NEU3 (115468356), NEU2 (115478683).
* Galactosylceramide <=> Sulfatide. Sulfatide + H2O <=> Galactosylceramide + Sulfate (R04856, EC 3.1.6.8). Catalysed by arylsulfatase A: ARSA (115478985), 115481786.
* N-Acylsphingosine <=> Ceramide 1-phosphate. Ceramide 1-phosphate + H2O <=> N-Acylsphingosine + Orthophosphate (R06522, EC 3.1.3.4). Catalysed by phospholipid phosphatase: PLPP1, 115465972, PLPP3, PLPP2; sphingosine-1-phosphate phosphatase 1: SGPP1; sphingosine-1-phosphate phosphotase 2: SGPP2.
* N-Acylsphingosine <=> Sphingomyelin. N-Acylsphingosine + Phosphatidylcholine <=> Sphingomyelin + 1,2-Diacyl-sn-glycerol (R08969, EC 2.7.8.27). Catalysed by sphingomyelin synthase / ceramide phosphoethanolamine synthase / phosphatidylethanolamine phospholipase C: SGMS2 (115461165), SGMS1 (115470141).
* S-(Hydroxymethyl)glutathione <=> S-Formylglutathione. S-(Hydroxymethyl)glutathione + NAD+ <=> S-Formylglutathione + NADH + H+ (R06983, EC 1.1.1.284). Catalysed by S-(hydroxymethyl)glutathione dehydrogenase / alcohol dehydrogenase: 115459494, 115462522.
* S-Formylglutathione <=> Formate. S-Formylglutathione + H2O <=> Formate + Glutathione (R00527, EC 3.1.2.12). Catalysed by S-formylglutathione hydrolase: ESD (115468641).
* (GlcNAc)2 (Man)5 (Asn)1 <=> (GlcNAc)3 (Man)5 (Asn)1. UDP-N-acetyl-D-glucosamine + G00012 <=> UDP + G00013 (R05983, EC 2.4.1.101). Catalysed by alpha-1,3-mannosyl-glycoprotein beta-1,2-N-acetylglucosaminyltransferase: 115464354, 115466303.
* (GalNAc)2 (GlcA)1 (S)2 <=> DWA-2. G12336 + H2O <=> DWA-2 + N-Acetylgalactosamine 4-sulfate (R07825, EC 3.2.1.35). Catalysed by hyaluronoglucosaminidase: 115471915, 115472409, 115472486, HYAL3, 115472665, 115472819, SPAM1, HYAL4, 115479198.
* Molybdoenzyme molybdenum cofactor <=> Thio-molybdenum cofactor. Molybdoenzyme molybdenum cofactor + L-Cysteine + Reduced acceptor + H+ <=> Thio-molybdenum cofactor + L-Alanine + H2O + Acceptor (R11583, EC 2.8.1.9). Catalysed by molybdenum cofactor sulfurtransferase: MOCOS (115471024).
* Dopamine <=> 3,4-Dihydroxyphenylacetaldehyde. Dopamine + H2O + Oxygen <=> 3,4-Dihydroxyphenylacetaldehyde + Ammonia + Hydrogen peroxide (R04300, EC 1.4.3.21, 1.4.3.4). Catalysed by monoamine oxidase: 115458927, 115469568, 115469747; primary-amine oxidase: 115481417.
* Dopamine <=> 3-Methoxytyramine. S-Adenosyl-L-methionine + Dopamine <=> S-Adenosyl-L-homocysteine + 3-Methoxytyramine (R04301, EC 2.1.1.6). Catalysed by catechol O-methyltransferase: 115463446, 115467821, COMT (115480620).
